AGORA2 Bacillus cereus VD118: Terpenoid backbone biosynthesis
Organism: Bacillus cereus VD118
18 reactions and 17 genes.

1. 1-deoxy-D-xylulose 5-phosphate synthase (DXPS), EC 4.1.3.37
   Glyceraldehyde 3-phosphate + H+ + Pyruvate → CO2 + 1-deoxy-D-xylulose 5-phosphate  (cytosol)
   Genes: 1053231.3.4529.peg

2. 1-deoxy-D-xylulose reductoisomerase, reversible (DXPRIr), EC 1.1.1.267
   1-deoxy-D-xylulose 5-phosphate + H+ + NADPH ⇌ 2-C-methyl-D-erythritol 4-phosphate + NADP+  (cytosol)
   Genes: IIQ_RS20180 or WP_002014547.1

3. 2-C-methyl-D-erythritol 4-phosphate cytidylyltransferase (MEPCT), EC 2.7.7.60
   2-C-methyl-D-erythritol 4-phosphate + CTP + H+ → 4-(cytidine 5-diphospho)-2-C-methyl-D-erythritol + Diphosphate  (cytosol)
   Genes: WP_016103295.1 or IIQ_RS00055

4. 4-(cytidine 5-diphospho)-2-C-methyl-D-erythritol kinase (CDPMEK), EC 2.7.1.148
   4-(cytidine 5-diphospho)-2-C-methyl-D-erythritol + ATP → 2-phospho-4-(cytidine 5-diphospho)-2-C-methyl-D-erythritol + ADP + H+  (cytosol)
   Genes: IIQ_RS28545

5. 2-C-methyl-D-erythritol 2,4-cyclodiphosphate synthase (MECDPS), EC 4.6.1.12
   2-phospho-4-(cytidine 5-diphospho)-2-C-methyl-D-erythritol → 2-C-methyl-D-erythritol 2,4-cyclodiphosphate + CMP  (cytosol)
   Genes: IIQ_RS00060 or WP_002159614.1

6. 2C-methyl-D-erythritol 2,4 cyclodiphosphate dehydratase (MECDPDH2), EC 1.17.7.1
   2-C-methyl-D-erythritol 2,4-cyclodiphosphate + NADH → 1-hydroxy-2-methyl-2-(E)-butenyl 4-diphosphate + H2O + NAD+  (cytosol)
   Genes: IIQ_RS22475

7. 1-hydroxy-2-methyl-2-(E)-butenyl 4-diphosphate reductase (dmpp) (DMPPS), EC 1.17.1.2
   1-hydroxy-2-methyl-2-(E)-butenyl 4-diphosphate + H+ + NADH → Dimethylallyl diphosphate + H2O + NAD+  (cytosol)
   Genes: IIQ_RS22520 or WP_002111876.1

8. 4-hydroxy-3-methylbut-2-enyl diphosphate reductase (NADP), reversible (DMPPS2r), EC 1.17.1.2
   1-hydroxy-2-methyl-2-(E)-butenyl 4-diphosphate + H+ + NADPH ⇌ Dimethylallyl diphosphate + H2O + NADP+  (cytosol)
   Genes: WP_002111876.1 or IIQ_RS22520

9. dimethylallyl-diphosphate:leachianone-G 2-dimethylallyltransferase (LCNGDMAT)
   Dimethylallyl diphosphate + Leachianone G ⇌ Diphosphate + Sophoraflavanone G  (cytosol)
   Genes: IIQ_RS19415

10. dimethylallyl-diphosphate:naringenin 8-dimethylallyltransferase (NGNDMAT)
   Dimethylallyl diphosphate + Naringenin ⇌ Flavaprenin + Diphosphate  (cytosol)
   Genes: IIQ_RS25370

11. 1-hydroxy-2-methyl-2-(E)-butenyl 4-diphosphate reductase (ipdp) (IPDPS), EC 1.17.1.2
   1-hydroxy-2-methyl-2-(E)-butenyl 4-diphosphate + H+ + NADH → H2O + Isopentenyl diphosphate + NAD+  (cytosol)
   Genes: IIQ_RS22520 or WP_002111876.1

12. geranylgeranyltranstransferase (GGTT), EC 2.5.1.81
   2-trans,6-trans,10-trans-geranylgeranyl diphosphate(3-) + Isopentenyl diphosphate → all-trans-Pentaprenyl diphosphate + Diphosphate  (cytosol)
   Genes: (WP_002011823.1 or IIQ_RS08540) or IIQ_RS08530

13. trans-pentaprenyltranstransferase (PPTT), EC 2.5.1.90
   Isopentenyl diphosphate + all-trans-Pentaprenyl diphosphate → all-trans-Hexaprenyl diphosphate + Diphosphate  (cytosol)
   Genes: (WP_002011823.1 or IIQ_RS08540) or IIQ_RS08530

14. trans-hexaprenyltranstransferase (HEXTT), EC 2.5.1.30
   all-trans-Hexaprenyl diphosphate + Isopentenyl diphosphate → all-trans-Heptaprenyl diphosphate + Diphosphate  (cytosol)
   Genes: IIQ_RS08530 and (IIQ_RS08540 or WP_002011823.1)

15. all-trans-Heptaprenyltransferase (HETT), EC 2.5.1.90
   all-trans-Heptaprenyl diphosphate + Isopentenyl diphosphate → all-trans-Octaprenyl diphosphate + Diphosphate  (cytosol)

16. prenyl transferase (PREN), EC 2.5.1.30
   Farnesyl diphosphate + 4 Isopentenyl diphosphate → all-trans-Heptaprenyl diphosphate + 4 Diphosphate  (cytosol)

17. isopentenyl-diphosphateNAD(P)+ oxidoreductase (IPDPS2), EC 1.17.1.2
   1-hydroxy-2-methyl-2-(E)-butenyl 4-diphosphate + H+ + NADPH → H2O + Isopentenyl diphosphate + NADP+  (cytosol)
   Genes: IIQ_RS22520 or WP_002111876.1

18. S-prenyl-L-cysteine:oxygen oxidoreductase (PCYSOR)
   H2O + O2 + Prenyl-L-cysteine → L-cysteine + Hydrogen peroxide + Prenal  (cytosol)
   Genes: WP_016104502.1

Genes: IIQ_RS28545, IIQ_RS22520, WP_002111876.1, IIQ_RS20180, WP_002014547.1, 1053231.3.4529.peg, WP_002011823.1, IIQ_RS08540, IIQ_RS08530, IIQ_RS19415, IIQ_RS22475, IIQ_RS00060, WP_002159614.1, WP_016103295.1, IIQ_RS00055, IIQ_RS25370, WP_016104502.1